Energy Metabolism in an organism or community that the file does not name
Subsystem of E3R18 (sirno/niche_expansion_data), a genome-scale metabolic model of an organism or community that the file does not name. It holds 8 reactions and 10 genes.
The model file names no subsystems; reactions are grouped by the subsystem or pathway that their identifiers have in BiGG, VMH, KEGG or MetaCyc, so a group may be only a fragment of its pathway.

1. NAD:FAD oxidoreductase
   FADH2 + 2 NAD+ + Ferredoxin (reduced form 4:2) <=> FAD + 2 NADH + Ferredoxin (oxidized form 4:2)  (cytosol)
   Genes: SEED_fig_6666666_289138_peg_3287 or SEED_fig_6666666_289138_peg_3288 or (SEED_fig_6666666_289138_peg_3287 and SEED_fig_6666666_289138_peg_3288)

2. Cytochrome-c oxidase (2 protons translocated) periplasm, EC 1.9.3.1
   4 H+ [cytosol] + 0.5 O2 [cytosol] + 2 Ferrocytochrome C [cytosol] => H2O [cytosol] + 2 H+ [periplasm] + 2 Ferricytochrome c [cytosol]
   Genes: SEED_fig_6666666_289138_peg_3671 and SEED_fig_6666666_289138_peg_3672

3. Menaquinone cytochrome oxidoreductase (periplasmic) 3 proton translocated / 2e-
   H+ [cytosol] + Menaquinol 8 [cytosol] + 2 Ferricytochrome c [cytosol] => Menaquinone 8 [cytosol] + 3 H+ [periplasm] + 2 Ferrocytochrome C [cytosol]
   Genes: SEED_fig_6666666_289138_peg_3665 and SEED_fig_6666666_289138_peg_3666

4. Menaquinone:FAD oxidoreductase
   FADH2 + Menaquinone 8 => FAD + Menaquinol 8  (cytosol)
   Genes: SEED_fig_6666666_289138_peg_3258 or SEED_fig_6666666_289138_peg_3287 or SEED_fig_6666666_289138_peg_3288 or (SEED_fig_6666666_289138_peg_3258 and SEED_fig_6666666_289138_peg_3287) or (SEED_fig_6666666_289138_peg_3258 and SEED_fig_6666666_289138_peg_3287 and SEED_fig_6666666_289138_peg_3288)

5. Hydrogenase (menaquinone8: 2 protons)
   2 H+ [cytosol] + H2 [cytosol] + Menaquinone 8 [cytosol] => Menaquinol 8 [cytosol] + 2 H+ [extracellular space]
   Genes: SEED_fig_6666666_289138_peg_3312

6. Periplasmic Cytochromes Intracellular cytochrome electron transfer (proton coupled, 1 H+ in)
   H+ [cytosol] + Ferricytochrome c [cytosol] + Periplasmic cytochromes c type - reduced [periplasm] => H+ [periplasm] + Ferrocytochrome C [cytosol] + Periplasmic cytochromes c type oxidized [periplasm]
   Genes: SEED_fig_6666666_289138_peg_3300

7. Rubredoxin oxidoreductase
   NADH + 2 Rubredoxin oxidized => H+ + NAD+ + 2 Rubredoxin reduced  (cytosol)
   Genes: SEED_fig_6666666_289138_peg_718

8. Rubredoxin oxygen reductase
   4 H+ + O2 + 4 Rubredoxin reduced => 2 H2O + 4 Rubredoxin oxidized  (cytosol)
   Genes: SEED_fig_6666666_289138_peg_718